CBS7960 (cdanielmachado/yeast_36_strains): Cofactor and Prosthetic Group Biosynthesis
Organism: Saccharomyces cerevisiae S288C
63 reactions and 50 genes.
The model file names no subsystems; reactions are grouped by the subsystem or pathway that their identifiers have in BiGG, VMH, KEGG or MetaCyc, so a group may be only a fragment of its pathway.

- Chorismate + L-Glutamine → 4-amino-4-deoxychorismate + L-Glutamate in the cytosol. 4-amino-4-deoxychorismate synthase (EC 2.6.1.85), encoded by ABZ1 [YNR033W]. Closed in the default model.
- 4-amino-4-deoxychorismate → 4-Aminobenzoate + H+ + Pyruvate in the cytosol. 4-aminobenzoate synthase (EC 4.1.3.38), encoded by ABZ2 [YMR289W].
- ATP + Dihydropteroate + L-Glutamate → ADP + 7,8-Dihydrofolate + H+ + Phosphate in the cytosol. Dihydrofolate synthase (EC 6.3.2.12, 6.3.2.17), no gene assigned.
- 7,8-Dihydrofolate + H+ + NADPH → NADP+ + 5,6,7,8-Tetrahydrofolate in the cytosol. Dihydrofolate reductase (EC 1.5.1.3), encoded by DFR1 [YOR236W].
- ATP + L-Cysteine + L-Glutamate → ADP + Gamma-L-Glutamyl-L-cysteine + H+ + Phosphate in the cytosol. Gamma-glutamylcysteine synthetase (EC 6.3.2.2), encoded by GSH1 [YJL101C].
- ATP + Gamma-L-Glutamyl-L-cysteine + Glycine → ADP + Reduced glutathione + H+ + Phosphate in the cytosol. Glutathione synthetase (EC 6.3.2.3), encoded by GSH2 [YOL049W].
- S-Formylglutathione + H2O ⇌ Formate + Reduced glutathione + H+ in the cytosol. S-Formylglutathione hydralase (EC 3.1.2.12), encoded by YJL068C.
- ATP + L-Glutamate + TRNA (Glu) → AMP + L-Glutamyl-tRNA(Glu) + Diphosphate in the cytosol. Glutamyl-tRNA synthetase (EC 6.1.1, 6.1.1.17, 6.1.1.24), encoded by GUS1 [YGL245W].
- L-Glutamate + 2-Oxo-3-hydroxy-4-phosphobutanoate ⇌ 2-Oxoglutarate + O-Phospho-4-hydroxy-L-threonine in the cytosol. O-Phospho-4-hydroxy-L-threonine:2-oxoglutarate aminotransferase (EC 2.6.1.52), encoded by SER1 [YOR184W].
- H2O + O-Phospho-4-hydroxy-L-threonine → 4-Hydroxy-L-threonine + Phosphate in the cytosol. 4-Hydroxy-L-threonine synthase (EC 4.2.3, 4.2.3.1), encoded by THR4 [YCR053W].
- 8-Amino-7-oxononanoate + S-Adenosyl-L-methionine ⇌ S-Adenosyl-4-methylthio-2-oxobutanoate + 7,8-Diaminononanoate in the cytosol. Adenosylmethionine-8-amino-7-oxononanoate transaminase (EC 2.6.1.62), encoded by BIO3 [YNR058W].
- ATP + CO2 + 7,8-Diaminononanoate ⇌ ADP + Dethiobiotin + 3 H+ + Phosphate in the cytosol. Dethiobiotin synthase (EC 6.3.3.3), encoded by BIO4 [YNR057C].
- Chorismate → 4-Hydroxybenzoate + Pyruvate in the cytosol. Chorismate pyruvate lyase (EC 4.1.3.40), no gene assigned.
- D-Ribulose 5-phosphate → 3,4-dihydroxy-2-butanone 4-phosphate + Formate + H+ in the cytosol. 3,4-Dihydroxy-2-butanone-4-phosphate synthase (EC 4.1.99.12), encoded by RIB3 [YDR487C].
- 4-(1-D-Ribitylamino)-5-aminouracil + 3,4-dihydroxy-2-butanone 4-phosphate → 6,7-Dimethyl-8-(1-D-ribityl)lumazine + 2 H2O + Phosphate in the cytosol. Riboflavin synthase (EC 2.5.1.78, 2.5.1.9), encoded by RIB4 [YOL143C].
- 2 6,7-Dimethyl-8-(1-D-ribityl)lumazine → 4-(1-D-Ribitylamino)-5-aminouracil + Riboflavin in the cytosol. Riboflavin synthase (EC 2.5.1.9), encoded by RIB5 [YBR256C].
- ATP + Riboflavin → ADP + FMN + H+ in the cytosol. Riboflavin kinase (EC 2.7.1.26), encoded by FMN1 [YDR236C].
- ATP + FMN + H+ → FAD + Diphosphate in the cytosol. FMN adenylyltransferase (EC 2.7.7.2), encoded by FAD1 [YDL045C].
- FMN + H+ + NADH → Reduced FMN + NAD+ in the cytosol. FMN reductase (EC 1.5.1.-, 1.5.1.36, 1.5.1.39), encoded by LOT6 [YLR011W].
- FMN + H+ + NADPH → Reduced FMN + NADP+ in the cytosol. FMN reductase (EC 1.5.1.-, 1.5.1.38, 1.5.1.39), encoded by LOT6 [YLR011W].
- Oxidized glutathione + H+ + NADPH → 2 Reduced glutathione + NADP+ in the cytosol. Glutathione oxidoreductase (EC 1.8.1.7), encoded by (GLR1 [YPL091W] and GRX3 [YDR098C]) or (GLR1 [YPL091W] and GRX2 [YDR513W]) or (GLR1 [YPL091W] and GRX1 [YCL035C]) or (GLR1 [YPL091W] and GRX4 [YER174C]).
- GTP + H2O → 2-Amino-4-hydroxy-6-(erythro-1,2,3-trihydroxypropyl)dihydropteridine triphosphate + Formate + H+ in the cytosol. GTP cyclohydrolase I (EC 3.5.4.16), encoded by FOL2 [YGR267C].
- 2-Amino-4-hydroxy-6-(erythro-1,2,3-trihydroxypropyl)dihydropteridine triphosphate + H2O → Dihydroneopterin monophosphate + H+ + Diphosphate in the cytosol. Dihydroneopterin triphosphate pyrophosphatase (EC 3.6.1.67), no gene assigned.
- Dihydroneopterin monophosphate + H2O → Dihydroneopterin + Phosphate in the cytosol. Dihydroneopterin monophosphate dephosphorylase (EC 3.6.1, 3.6.1.-), encoded by GET3 [YDL100C].
- 4-Methyl-5-(2-hydroxyethyl)-thiazole + ATP → 4-Methyl-5-(2-phosphoethyl)-thiazole + ADP + H+ in the cytosol. Hydroxyethylthiazole kinase (EC 2.7.1.50), encoded by THI6 [YPL214C].
- 2-Methyl-4-amino-5-hydroxymethylpyrimidine diphosphate + 4-Methyl-5-(2-phosphoethyl)-thiazole + H+ → Diphosphate + Thiamin monophosphate in the cytosol. Thiamine-phosphate diphosphorylase (EC 2.5.1.3), encoded by THI6 [YPL214C].
- ATP + Thiamin monophosphate ⇌ ADP + Thiamine diphosphate in the cytosol. Thiamine-phosphate kinase (EC 2.7.4.16), no gene assigned.
- 4-Amino-5-hydroxymethyl-2-methylpyrimidine + ATP → 4-Amino-2-methyl-5-phosphomethylpyrimidine + ADP + H+ in the cytosol. Hydroxymethylpyrimidine kinase (ATP) (EC 2.7.1.49), encoded by THI21 [YPL258C] or THI20 [YOL055C] or THI22 [YPR121W].
- 4-Amino-2-methyl-5-phosphomethylpyrimidine + ATP → 2-Methyl-4-amino-5-hydroxymethylpyrimidine diphosphate + ADP in the cytosol. Phosphomethylpyrimidine kinase (EC 2.7.4.7), encoded by THI20 [YOL055C] or THI21 [YPL258C].
- Isopentenyl diphosphate ⇌ Dimethylallyl diphosphate in the cytosol. Isopentenyl-diphosphate D-isomerase (EC 5.3.3.2), encoded by IDI1 [YPL117C].
- Dimethylallyl diphosphate + Isopentenyl diphosphate → Geranyl diphosphate + Diphosphate in the cytosol. Dimethylallyltranstransferase (EC 2.5.1.1), encoded by ERG20 [YJL167W].
- Geranyl diphosphate + Isopentenyl diphosphate → Farnesyl diphosphate + Diphosphate in the cytosol. Geranyltranstransferase (EC 2.5.1.10), encoded by ERG20 [YJL167W].
- 3-Methyl-2-oxobutanoate + H2O + 5,10-Methylenetetrahydrofolate → 2-Dehydropantoate + 5,6,7,8-Tetrahydrofolate in the cytosol. 3-methyl-2-oxobutanoate hydroxymethyltransferase (EC 2.1.2.11), encoded by ECM31 [YBR176W].
- 2-Dehydropantoate + H+ + NADPH → NADP+ + (R)-Pantoate in the cytosol. 2-dehydropantoate 2-reductase (EC 1.1.1.169), encoded by PAN5 [YHR063C].
- Beta-Alanine + ATP + (R)-Pantoate → AMP + H+ + (R)-Pantothenate + Diphosphate in the cytosol. Pantothenate synthase (EC 6.3.2.1), encoded by PAN6 [YIL145C].
- ATP + (R)-Pantothenate → D-4'-Phosphopantothenate + ADP + H+ in the cytosol. Pantothenate kinase (EC 2.7.1.33), encoded by CAB1 [YDR531W].
- D-4'-Phosphopantothenate + CTP + L-Cysteine → N-((R)-4-Phosphopantothenoyl)-L-cysteine + CMP + H+ + Diphosphate in the cytosol. Phosphopantothenate-cysteine ligase (EC 6.3.2.5), no gene assigned.
- N-((R)-4-Phosphopantothenoyl)-L-cysteine + H+ → CO2 + Pantetheine 4'-phosphate in the cytosol. Phosphopantothenoylcysteine decarboxylase (EC 4.1.1.36), no gene assigned.
- ATP + H+ + Pantetheine 4'-phosphate → Dephospho-CoA + Diphosphate in the cytosol. Pantetheine-phosphate adenylyltransferase (EC 2.7.7.3), no gene assigned.
- ATP + Dephospho-CoA → ADP + CoA + H+ in the cytosol. Dephospho-CoA kinase (EC 2.7.1.24), no gene assigned.
- ATP + NAD+ → ADP + H+ + NADP+ in the cytosol. NAD kinase (EC 2.7.1.23), encoded by YEF1 [YEL041W] or UTR1 [YJR049C] or POS5 [YPL188W].
- H2O + NAD+ → ADPribose + H+ + Nicotinamide in the cytosol. NAD nucleosidase (EC 3.2.2.5, 3.2.2.6, 3.5.1.-), no gene assigned.
- H2O + Nicotinamide ⇌ Nicotinate + Ammonium in the cytosol. Nicotinamidase (EC 3.5.1.19), encoded by PNC1 [YGL037C].
- H2O + NADP+ → NAD+ + Phosphate in the cytosol. NADP phosphatase (EC 3.1.3.-, 3.1.3.1, 3.1.3.2), no gene assigned.
- ATP + Deamino-NAD+ + Ammonium → AMP + H+ + NAD+ + Diphosphate in the cytosol. NAD synthase (nh3) (EC 6.3.1.5, 6.3.5.1), encoded by QNS1 [YHR074W].
- 5-Amino-6-(5'-phosphoribitylamino)uracil + H2O → 4-(1-D-Ribitylamino)-5-aminouracil + Phosphate in the cytosol. Pyrimidine phosphatase (EC 3.1.3.-, 3.1.3.104), no gene assigned.
- 2 5-Amino-4-oxopentanoate → 2 H2O + H+ + Porphobilinogen in the cytosol. Porphobilinogen synthase (EC 4.2.1.24), encoded by HEM2 [YGL040C].
- H2O + 4 Porphobilinogen → Hydroxymethylbilane + 4 Ammonium in the cytosol. Hydroxymethylbilane synthase (EC 2.5.1.61, 4.3.1.8), encoded by HEM3 [YDL205C].
- Hydroxymethylbilane → H2O + Uroporphyrinogen III in the cytosol. Uroporphyrinogen-III synthase (EC 4.2.1.75), encoded by HEM4 [YOR278W].
- 2 S-Adenosyl-L-methionine + Uroporphyrinogen III → 2 S-Adenosyl-L-homocysteine + Dihydrosirohydrochlorin + H+ in the cytosol. Uroporphyrinogen methyltransferase (EC 2.1.1.107), encoded by MET1 [YKR069W]. Closed in the default model.
- 4 H+ + Uroporphyrinogen III → 4 CO2 + Coproporphyrinogen III in the cytosol. Uroporphyrinogen decarboxylase (uroporphyrinogen III) (EC 4.1.1.37), encoded by HEM12 [YDR047W].
- Coproporphyrinogen III + 2 H+ + O2 → 2 CO2 + 2 H2O + Protoporphyrinogen IX in the cytosol. Coproporphyrinogen oxidase (O2 required) (EC 1.3.3.3), encoded by HEM13 [YDR044W].
- ATP + Pyridoxal → ADP + H+ + Pyridoxal 5'-phosphate in the cytosol. Pyridoxal kinase (EC 2.7.1.35), no gene assigned.
- O2 + Pyridoxine 5'-phosphate ⇌ Hydrogen peroxide + Pyridoxal 5'-phosphate in the cytosol. Pyridoxine 5'-phosphate oxidase (EC 1.4.3.5), encoded by PDX3 [YBR035C].
- ATP + Pyridoxine → ADP + H+ + Pyridoxine 5'-phosphate in the cytosol. Pyridoxine kinase (EC 2.7.1.35), no gene assigned.
- Dihydroxyacetone phosphate + Iminoaspartate → 2 H2O + Phosphate + Quinolinate in the cytosol. Quinolinate synthase (EC 2.5.1.72), no gene assigned.
- 2 H+ + 5-Phospho-alpha-D-ribose 1-diphosphate + Quinolinate → CO2 + Nicotinate D-ribonucleotide + Diphosphate in the cytosol. Nicotinate-nucleotide diphosphorylase (carboxylating) (EC 2.4.2.19), encoded by BNA6 [YFR047C].
- ATP + N Ribosylnicotinamide → ADP + H+ + NMN in the cytosol. Ribosylnicotinamide kinase (EC 2.7.1.22), encoded by NRK1 [YNL129W].
- ATP + H+ + NMN → NAD+ + Diphosphate in the cytosol. Nicotinamide-nucleotide adenylyltransferase (EC 2.7.7.1, 2.7.7.18), encoded by NMA2 [YGR010W].
- Fe2+ + Sirohydrochlorin → 3 H+ + Siroheme C42H36FeN4O16 in the cytosol. Sirohydrochlorin ferrochelatase (EC 4.99.1.4), encoded by MET8 [YBR213W].
- H2O + Pyridoxamine 5'-phosphate → Phosphate + Pyridoxamine in the cytosol. Hypothetical enyme (EC 3.1.3.74), no gene assigned.
- ATP + Pyridoxamine → ADP + H+ + Pyridoxamine 5'-phosphate in the cytosol. Pyridoxamine kinase (EC 2.7.1.35), no gene assigned.
- H2O + O2 + Pyridoxamine 5'-phosphate → Hydrogen peroxide + Ammonium + Pyridoxal 5'-phosphate in the cytosol. Pyridoxamine 5'-phosphate oxidase (EC 1.4.3.5), encoded by PDX3 [YBR035C].

Genes: THR4, ABZ2, ABZ1, BIO3, HEM13, RIB3, BIO4, DFR1, ERG20, GET3, PAN5, FAD1, LOT6, GSH1, GUS1, GLR1, GRX3, GRX2, GRX1, GRX4, GSH2, FOL2, THI6, HEM3, THI21, THI20, THI22, IDI1, ECM31, YEF1, UTR1, POS5, QNS1, NMA2, PNC1, BNA6, SER1, PAN6, PDX3, CAB1, HEM2, FMN1, RIB4, RIB5, NRK1, YJL068C, MET8, MET1, HEM4, HEM12